One subsystem of Lactobacillus rhamnosus ATCC 8530 (Tjmoutinho/Lactobacillus), a genome-scale metabolic model of Lacticaseibacillus rhamnosus ATCC 8530: 3 reactions and 2 genes.
The model file names no subsystems; reactions are grouped by the subsystem or pathway that their identifiers have in BiGG, VMH, KEGG or MetaCyc, so a group may be only a fragment of its pathway.

reaction | equation | compartment | EC | gene rule | PMID
4-hydroxy-5-phenyltetrahydro-1,3-oxazin-2-one:NAD+ oxidoreductase | NAD + 4-Hydroxy-5-phenyltetrahydro-1,3-oxazin-2-one <-> NADH + H+ + 5-Phenyl-1,3-oxazinane-2,4-dione | cytosol | 1.1.1.1 | 1088720_._3_._peg_._2684 or 1088720_._3_._peg_._738 | -
alcophosphamide:NAD+ oxidoreductase | NADH + H+ + Aldophosphamide <-> NAD + Alcophosphamide | cytosol | 1.1.1.1 | 1088720_._3_._peg_._2684 or 1088720_._3_._peg_._738 | -
2-phenyl-1,3-propanediol monocarbamate:NAD+ oxidoreductase | NAD + 2-Phenyl-1,3-propanediol monocarbamate <-> NADH + H+ + 3-Carbamoyl-2-phenylpropionaldehyde | cytosol | 1.1.1.1 | 1088720_._3_._peg_._2684 or 1088720_._3_._peg_._738 | -

Subsystem: Drug metabolism - cytochrome P450